One subsystem of Model Exported from COBRA Toolbox (emilpaulitz/PCM), a genome-scale metabolic model of an organism or community that the file does not name: 8 reactions and 70 genes (part 44 of 68).

(continued) AtCg00220 and AtCg00270 and AtCg00300 and AtCg00550 and AtCg00560 and AtCg00570 and AtCg00580 and AtCg00690 and AtCg00700) or (ATTanz_1_CG10190 and ATTanz_1_CG10430 and ATTanz_1_CG11150 and ATTanz_1_CG11360 and ATTanz_1_1G15490 and ATTanz_1_1G42390 and ATTanz_1_1G59910 and ATTanz_1_1G70640 and ATTanz_1_2G14190 and ATTanz_1_2G29960 and ATTanz_1_3G30260 and ATTanz_1_3G46540 and ATTanz_1_4G28350 and AtCg00070 and AtCg00080 and AtCg00220 and AtCg00270 and AtCg00300 and AtCg00550 and AtCg00560 and AtCg00570 and AtCg00580 and AtCg00690 and AtCg00700) or (ATTanz_1_CG10040 and ATTanz_1_CG10590 and ATTanz_1_CG10930 and ATTanz_1_CG11570 and ATTanz_1_1G15490 and ATTanz_1_1G42390 and ATTanz_1_1G59910 and ATTanz_1_1G70640 and ATTanz_1_2G14190 and ATTanz_1_2G29960 and ATTanz_1_3G30260 and ATTanz_1_3G46540 and ATTanz_1_4G28350 and AtCg00070 and AtCg00080 and AtCg00220 and AtCg00270 and AtCg00300 and AtCg00550 and AtCg00560 and AtCg00570 and AtCg00580 and AtCg00690 and AtCg00700) or (ATTanz_1_CG10300 and ATTanz_1_CG10430 and ATTanz_1_CG11040 and ATTanz_1_CG11350 and ATTanz_1_1G15490 and ATTanz_1_1G42390 and ATTanz_1_1G59910 and ATTanz_1_1G70640 and ATTanz_1_2G14190 and ATTanz_1_2G29960 and ATTanz_1_3G30260 and ATTanz_1_3G46540 and ATTanz_1_4G28350 and AtCg00070 and AtCg00080 and AtCg00220 and AtCg00270 and AtCg00300 and AtCg00550 and AtCg00560 and AtCg00570 and AtCg00580 and AtCg00690 and AtCg00700) or (ATTanz_1_CG10300 and ATTanz_1_CG10430 and ATTanz_1_CG11030 and ATTanz_1_CG11360 and ATTanz_1_1G15490 and ATTanz_1_1G42390 and ATTanz_1_1G59910 and ATTanz_1_1G70640 and ATTanz_1_2G14190 and ATTanz_1_2G29960 and ATTanz_1_3G30260 and ATTanz_1_3G46540 and ATTanz_1_4G28350 and AtCg00070 and AtCg00080 and AtCg00220 and AtCg00270 and AtCg00300 and AtCg00550 and AtCg00560 and AtCg00570 and AtCg00580 and AtCg00690 and AtCg00700) or (ATTanz_1_CG10300 and ATTanz_1_CG10430 and ATTanz_1_CG10940 and ATTanz_1_CG11450 and ATTanz_1_1G15490 and ATTanz_1_1G42390 and ATTanz_1_1G59910 and ATTanz_1_1G70640 and ATTanz_1_2G14190 and ATTanz_1_2G29960 and ATTanz_1_3G30260 and ATTanz_1_3G46540 and ATTanz_1_4G28350 and AtCg00070 and AtCg00080 and AtCg00220 and AtCg00270 and AtCg00300 and AtCg00550 and AtCg00560 and AtCg00570 and AtCg00580 and AtCg00690 and AtCg00700) or (ATTanz_1_CG10300 and ATTanz_1_CG10430 and ATTanz_1_CG10930 and ATTanz_1_CG11460 and ATTanz_1_1G15490 and ATTanz_1_1G42390 and ATTanz_1_1G59910 and ATTanz_1_1G70640 and ATTanz_1_2G14190 and ATTanz_1_2G29960 and ATTanz_1_3G30260 and ATTanz_1_3G46540 and ATTanz_1_4G28350 and AtCg00070 and AtCg00080 and AtCg00220 and AtCg00270 and AtCg00300 and AtCg00550 and AtCg00560 and AtCg00570 and AtCg00580 and AtCg00690 and AtCg00700) or (ATTanz_1_CG10190 and ATTanz_1_CG10540 and ATTanz_1_CG11040 and ATTanz_1_CG11350 and ATTanz_1_1G15490 and ATTanz_1_1G42390 and ATTanz_1_1G59910 and ATTanz_1_1G70640 and ATTanz_1_2G14190 and ATTanz_1_2G29960 and ATTanz_1_3G30260 and ATTanz_1_3G46540 and ATTanz_1_4G28350 and AtCg00070 and AtCg00080 and AtCg00220 and AtCg00270 and AtCg00300 and AtCg00550 and AtCg00560 and AtCg00570 and AtCg00580 and AtCg00690 and AtCg00700) or (ATTanz_1_CG10190 and ATTanz_1_CG10540 and ATTanz_1_CG11030 and ATTanz_1_CG11360 and ATTanz_1_1G15490 and ATTanz_1_1G42390 and ATTanz_1_1G59910 and ATTanz_1_1G70640 and ATTanz_1_2G14190 and ATTanz_1_2G29960 and ATTanz_1_3G30260 and ATTanz_1_3G46540 and ATTanz_1_4G28350 and AtCg00070 and AtCg00080 and AtCg00220 and AtCg00270 and AtCg00300 and AtCg00550 and AtCg00560 and AtCg00570 and AtCg00580 and AtCg00690 and AtCg00700) or (ATTanz_1_CG10190 and ATTanz_1_CG10540 and ATTanz_1_CG10940 and ATTanz_1_CG11450 and ATTanz_1_1G15490 and ATTanz_1_1G42390 and ATTanz_1_1G59910 and ATTanz_1_1G70640 and ATTanz_1_2G14190 and ATTanz_1_2G29960 and ATTanz_1_3G30260 and ATTanz_1_3G46540 and ATTanz_1_4G28350 and AtCg00070 and AtCg00080 and AtCg00220 and AtCg00270 and AtCg00300 and AtCg00550 and AtCg00560 and AtCg00570 and AtCg00580 and AtCg00690 and AtCg00700) or (ATTanz_1_CG10190 and ATTanz_1_CG10540 and ATTanz_1_CG10930 and ATTanz_1_CG11460 and ATTanz_1_1G15490 and ATTanz_1_1G42390 and ATTanz_1_1G59910 and ATTanz_1_1G70640 and ATTanz_1_2G14190 and ATTanz_1_2G29960 and ATTanz_1_3G30260 and ATTanz_1_3G46540 and ATTanz_1_4G28350 and AtCg00070 and AtCg00080 and AtCg00220 and AtCg00270 and AtCg00300 and AtCg00550 and AtCg00560 and AtCg00570 and AtCg00580 and AtCg00690 and AtCg00700) or (ATTanz_1_CG10190 and ATTanz_1_CG10430 and ATTanz_1_CG10930 and ATTanz_1_CG11570 and ATTanz_1_1G15490 and ATTanz_1_1G42390 and ATTanz_1_1G59910 and ATTanz_1_1G70640 and ATTanz_1_2G14190 and ATTanz_1_2G29960 and ATTanz_1_3G30260 and ATTanz_1_3G46540 and ATTanz_1_4G28350 and AtCg00070 and AtCg00080 and AtCg00220 and AtCg00270 and AtCg00300 and AtCg00550 and AtCg00560 and AtCg00570 and AtCg00580 and AtCg00690 and AtCg00700) or (ATTanz_1_CG10110 and ATTanz_1_CG10500 and ATTanz_1_CG11250 and ATTanz_1_CG11260 and ATTanz_1_1G15490 and ATTanz_1_1G42390 and ATTanz_1_1G59910 and ATTanz_1_1G70640 and ATTanz_1_2G14190 and ATTanz_1_2G29960 and ATTanz_1_3G30260 and ATTanz_1_3G46540 and ATTanz_1_4G28350 and AtCg00070 and AtCg00080 and AtCg00220 and AtCg00270 and AtCg00300 and AtCg00550 and AtCg00560 and AtCg00570 and AtCg00580 and AtCg00690 and AtCg00700) or (ATTanz_1_CG10110 and ATTanz_1_CG10500 and ATTanz_1_CG11160 and ATTanz_1_CG11350 and ATTanz_1_1G15490 and ATTanz_1_1G42390 and ATTanz_1_1G59910 and ATTanz_1_1G70640 and ATTanz_1_2G14190 and ATTanz_1_2G29960 and ATTanz_1_3G30260 and ATTanz_1_3G46540 and ATTanz_1_4G28350 and AtCg00070 and AtCg00080 and AtCg00220 and AtCg00270 and AtCg00300 and AtCg00550 and AtCg00560 and AtCg00570 and AtCg00580 and AtCg00690 and AtCg00700) or (ATTanz_1_CG10110 and ATTanz_1_CG10500 and ATTanz_1_CG11150 and ATTanz_1_CG11360 and ATTanz_1_1G15490 and ATTanz_1_1G42390 and ATTanz_1_1G59910 and ATTanz_1_1G70640 and ATTanz_1_2G14190 and ATTanz_1_2G29960 and ATTanz_1_3G30260 and ATTanz_1_3G46540 and ATTanz_1_4G28350 and AtCg00070 and AtCg00080 and AtCg00220 and AtCg00270 and AtCg00300 and AtCg00550 and AtCg00560 and AtCg00570 and AtCg00580 and AtCg00690 and AtCg00700) or (ATTanz_1_CG10040 and ATTanz_1_CG10590 and ATTanz_1_CG11040 and ATTanz_1_CG11450 and ATTanz_1_1G15490 and ATTanz_1_1G42390 and ATTanz_1_1G59910 and ATTanz_1_1G70640 and ATTanz_1_2G14190 and ATTanz_1_2G29960 and ATTanz_1_3G30260 and ATTanz_1_3G46540 and ATTanz_1_4G28350 and AtCg00070 and AtCg00080 and AtCg00220 and AtCg00270 and AtCg00300 and AtCg00550 and AtCg00560 and AtCg00570 and AtCg00580 and AtCg00690 and AtCg00700) or (ATTanz_1_CG10040 and ATTanz_1_CG10590 and ATTanz_1_CG11030 and ATTanz_1_CG11460 and ATTanz_1_1G15490 and ATTanz_1_1G42390 and ATTanz_1_1G59910 and ATTanz_1_1G70640 and ATTanz_1_2G14190 and ATTanz_1_2G29960 and ATTanz_1_3G30260 and ATTanz_1_3G46540 and ATTanz_1_4G28350 and AtCg00070 and AtCg00080 and AtCg00220 and AtCg00270 and AtCg00300 and AtCg00550 and AtCg00560 and AtCg00570 and AtCg00580 and AtCg00690 and AtCg00700) or (ATTanz_1_CG10300 and ATTanz_1_CG10500 and ATTanz_1_CG11150 and ATTanz_1_CG11160 and ATTanz_1_1G15490 and ATTanz_1_1G42390 and ATTanz_1_1G59910 and ATTanz_1_1G70640 and ATTanz_1_2G14190 and ATTanz_1_2G29960 and ATTanz_1_3G30260 and ATTanz_1_3G46540 and ATTanz_1_4G28350 and AtCg00070 and AtCg00080 and AtCg00220 and AtCg00270 and AtCg00300 and AtCg00550 and AtCg00560 and AtCg00570 and AtCg00580 and AtCg00690 and AtCg00700) or (ATTanz_1_CG10190 and ATTanz_1_CG10430 and ATTanz_1_CG11040 and ATTanz_1_CG11450 and ATTanz_1_1G15490 and ATTanz_1_1G42390 and ATTanz_1_1G59910 and ATTanz_1_1G70640 and ATTanz_1_2G14190 and ATTanz_1_2G29960 and ATTanz_1_3G30260 and ATTanz_1_3G46540 and ATTanz_1_4G28350 and AtCg00070 and AtCg00080 and AtCg00220 and AtCg00270 and AtCg00300 and AtCg00550 and AtCg00560 and AtCg00570 and AtCg00580 and AtCg00690 and AtCg00700) or (ATTanz_1_CG10190 and ATTanz_1_CG10430 and ATTanz_1_CG11030 and ATTanz_1_CG11460 and ATTanz_1_1G15490 and ATTanz_1_1G42390 and ATTanz_1_1G59910 and ATTanz_1_1G70640 and ATTanz_1_2G14190 and ATTanz_1_2G29960 and ATTanz_1_3G30260 and ATTanz_1_3G46540 and ATTanz_1_4G28350 and AtCg00070 and AtCg00080 and AtCg00220 and AtCg00270 and AtCg00300 and AtCg00550 and AtCg00560 and AtCg00570 and AtCg00580 and AtCg00690 and AtCg00700) or (ATTanz_1_CG10110 and ATTanz_1_CG10590 and ATTanz_1_CG11160 and ATTanz_1_CG11250 and ATTanz_1_1G15490 and ATTanz_1_1G42390 and ATTanz_1_1G59910 and ATTanz_1_1G70640 and ATTanz_1_2G14190 and ATTanz_1_2G29960 and ATTanz_1_3G30260 and ATTanz_1_3G46540 and ATTanz_1_4G28350 and AtCg00070 and AtCg00080 and AtCg00220 and AtCg00270 and AtCg00300 and AtCg00550 and AtCg00560 and AtCg00570 and AtCg00580 and AtCg00690 and AtCg00700) or (ATTanz_1_CG10110 and ATTanz_1_CG10590 and ATTanz_1_CG11150 and ATTanz_1_CG11260 and ATTanz_1_1G15490 and ATTanz_1_1G42390 and ATTanz_1_1G59910 and ATTanz_1_1G70640 and ATTanz_1_2G14190 and ATTanz_1_2G29960 and ATTanz_1_3G30260 and ATTanz_1_3G46540 and ATTanz_1_4G28350 and AtCg00070 and AtCg00080 and AtCg00220 and AtCg00270 and AtCg00300 and AtCg00550 and AtCg00560 and AtCg00570 and AtCg00580 and AtCg00690 and AtCg00700) or (ATTanz_1_CG10110 and ATTanz_1_CG10500 and ATTanz_1_CG10930 and ATTanz_1_CG11570 and ATTanz_1_1G15490 and ATTanz_1_1G42390 and ATTanz_1_1G59910 and ATTanz_1_1G70640 and ATTanz_1_2G14190 and ATTanz_1_2G29960 and ATTanz_1_3G30260 and ATTanz_1_3G46540 and ATTanz_1_4G28350 and AtCg00070 and AtCg00080 and AtCg00220 and AtCg00270 and AtCg00300 and AtCg00550 and AtCg00560 and AtCg00570 and AtCg00580 and AtCg00690 and AtCg00700) or (ATTanz_1_CG10360 and ATTanz_1_CG10430 and ATTanz_1_CG11150 and ATTanz_1_CG11160 and ATTanz_1_1G15490 and ATTanz_1_1G42390 and ATTanz_1_1G59910 and ATTanz_1_1G70640 and ATTanz_1_2G14190 and ATTanz_1_2G29960 and ATTanz_1_3G30260 and ATTanz_1_3G46540 and ATTanz_1_4G28350 and AtCg00070 and AtCg00080 and AtCg00220 and AtCg00270 and AtCg00300 and AtCg00550 and AtCg00560 and AtCg00570 and AtCg00580 and AtCg00690 and AtCg00700) or (ATTanz_1_CG10300 and ATTanz_1_CG10500 and ATTanz_1_CG10730 and ATTanz_1_CG11570 and ATTanz_1_1G15490 and ATTanz_1_1G42390 and ATTanz_1_1G59910 and ATTanz_1_1G70640 and ATTanz_1_2G14190 and ATTanz_1_2G29960 and ATTanz_1_3G30260 and ATTanz_1_3G46540 and ATTanz_1_4G28350 and AtCg00070 and AtCg00080 and AtCg00220 and AtCg00270 and AtCg00300 and AtCg00550 and AtCg00560 and AtCg00570 and AtCg00580 and AtCg00690 and AtCg00700) or (ATTanz_1_CG10190 and ATTanz_1_CG10500 and ATTanz_1_CG11160 and ATTanz_1_CG11250 and ATTanz_1_1G15490 and ATTanz_1_1G42390 and ATTanz_1_1G59910 and ATTanz_1_1G70640 and ATTanz_1_2G14190 and ATTanz_1_2G29960 and ATTanz_1_3G30260 and ATTanz_1_3G46540 and ATTanz_1_4G28350 and AtCg00070 and AtCg00080 and AtCg00220 and AtCg00270 and AtCg00300 and AtCg00550 and AtCg00560 and AtCg00570 and AtCg00580 and AtCg00690 and AtCg00700) or (ATTanz_1_CG10190 and ATTanz_1_CG10500 and ATTanz_1_CG11150 and ATTanz_1_CG11260 and ATTanz_1_1G15490 and ATTanz_1_1G42390 and ATTanz_1_1G59910 and ATTanz_1_1G70640 and ATTanz_1_2G14190 and ATTanz_1_2G29960 and ATTanz_1_3G30260 and ATTanz_1_3G46540 and ATTanz_1_4G28350 and AtCg00070 and AtCg00080 and AtCg00220 and AtCg00270 and AtCg00300 and AtCg00550 and AtCg00560 and AtCg00570 and AtCg00580 and AtCg00690 and AtCg00700) or (ATTanz_1_CG10110 and ATTanz_1_CG10500 and ATTanz_1_CG11040 and ATTanz_1_CG11450 and ATTanz_1_1G15490 and ATTanz_1_1G42390 and ATTanz_1_1G59910 and ATTanz_1_1G70640 and ATTanz_1_2G14190 and ATTanz_1_2G29960 and ATTanz_1_3G30260 and ATTanz_1_3G46540 and ATTanz_1_4G28350 and AtCg00070 and AtCg00080 and AtCg00220 and AtCg00270 and AtCg00300 and AtCg00550 and AtCg00560 and AtCg00570 and AtCg00580 and AtCg00690 and AtCg00700) or (ATTanz_1_CG10110 and ATTanz_1_CG10500 and ATTanz_1_CG11030 and ATTanz_1_CG11460 and ATTanz_1_1G15490 and ATTanz_1_1G42390 and ATTanz_1_1G59910 and ATTanz_1_1G70640 and ATTanz_1_2G14190 and ATTanz_1_2G29960 and ATTanz_1_3G30260 and ATTanz_1_3G46540 and ATTanz_1_4G28350 and AtCg00070 and AtCg00080 and AtCg00220 and AtCg00270 and AtCg00300 and AtCg00550 and AtCg00560 and AtCg00570 and AtCg00580 and AtCg00690 and AtCg00700) or (ATTanz_1_CG10360 and ATTanz_1_CG10540 and ATTanz_1_CG11040 and ATTanz_1_CG11150 and ATTanz_1_1G15490 and ATTanz_1_1G42390 and ATTanz_1_1G59910 and ATTanz_1_1G70640 and ATTanz_1_2G14190 and ATTanz_1_2G29960 and ATTanz_1_3G30260 and ATTanz_1_3G46540 and ATTanz_1_4G28350 and AtCg00070 and AtCg00080 and AtCg00220 and AtCg00270 and AtCg00300 and AtCg00550 and AtCg00560 and AtCg00570 and AtCg00580 and AtCg00690 and AtCg00700) or (ATTanz_1_CG10360 and ATTanz_1_CG10540 and ATTanz_1_CG11030 and ATTanz_1_CG11160 and ATTanz_1_1G15490 and ATTanz_1_1G42390 and ATTanz_1_1G59910 and ATTanz_1_1G70640 and ATTanz_1_2G14190 and ATTanz_1_2G29960 and ATTanz_1_3G30260 and ATTanz_1_3G46540 and ATTanz_1_4G28350 and AtCg00070 and AtCg00080 and AtCg00220 and AtCg00270 and AtCg00300 and AtCg00550 and AtCg00560 and AtCg00570 and AtCg00580 and AtCg00690 and AtCg00700) or (ATTanz_1_CG10360 and ATTanz_1_CG10540 and ATTanz_1_CG10940 and ATTanz_1_CG11250 and ATTanz_1_1G15490 and ATTanz_1_1G42390 and ATTanz_1_1G59910 and ATTanz_1_1G70640 and ATTanz_1_2G14190 and ATTanz_1_2G29960 and ATTanz_1_3G30260 and ATTanz_1_3G46540 and ATTanz_1_4G28350 and AtCg00070 and AtCg00080 and AtCg00220 and AtCg00270 and AtCg00300 and AtCg00550 and AtCg00560 and AtCg00570 and AtCg00580 and AtCg00690 and AtCg00700) or (ATTanz_1_CG10360 and ATTanz_1_CG10540 and ATTanz_1_CG10930 and ATTanz_1_CG11260 and ATTanz_1_1G15490 and ATTanz_1_1G42390 and ATTanz_1_1G59910 and ATTanz_1_1G70640 and ATTanz_1_2G14190 and ATTanz_1_2G29960 and ATTanz_1_3G30260 and ATTanz_1_3G46540 and ATTanz_1_4G28350 and AtCg00070 and AtCg00080 and AtCg00220 and AtCg00270 and AtCg00300 and AtCg00550 and AtCg00560 and AtCg00570 and AtCg00580 and AtCg00690 and AtCg00700) or (ATTanz_1_CG10360 and ATTanz_1_CG10540 and ATTanz_1_CG10730 and ATTanz_1_CG11460 and ATTanz_1_1G15490 and ATTanz_1_1G42390 and ATTanz_1_1G59910 and ATTanz_1_1G70640 and ATTanz_1_2G14190 and ATTanz_1_2G29960 and ATTanz_1_3G30260 and ATTanz_1_3G46540 and ATTanz_1_4G28350 and AtCg00070 and AtCg00080 and AtCg00220 and AtCg00270 and AtCg00300 and AtCg00550 and AtCg00560 and AtCg00570 and AtCg00580 and AtCg00690 and AtCg00700) or (ATTanz_1_CG10360 and ATTanz_1_CG10430 and ATTanz_1_CG10730 and ATTanz_1_CG11570 and ATTanz_1_1G15490 and ATTanz_1_1G42390 and ATTanz_1_1G59910 and ATTanz_1_1G70640 and ATTanz_1_2G14190 and ATTanz_1_2G29960 and ATTanz_1_3G30260 and ATTanz_1_3G46540 and ATTanz_1_4G28350 and AtCg00070 and AtCg00080 and AtCg00220 and AtCg00270 and AtCg00300 and AtCg00550 and AtCg00560 and AtCg00570 and AtCg00580 and AtCg00690 and AtCg00700) or (ATTanz_1_CG10300 and ATTanz_1_CG10500 and ATTanz_1_CG11040 and ATTanz_1_CG11250 and ATTanz_1_1G15490 and ATTanz_1_1G42390 and ATTanz_1_1G59910 and ATTanz_1_1G70640 and ATTanz_1_2G14190 and ATTanz_1_2G29960 and ATTanz_1_3G30260 and ATTanz_1_3G46540 and ATTanz_1_4G28350 and AtCg00070 and AtCg00080 and AtCg00220 and AtCg00270 and AtCg00300 and AtCg00550 and AtCg00560 and AtCg00570 and AtCg00580 and AtCg00690 and AtCg00700) or (ATTanz_1_CG10300 and ATTanz_1_CG10500 and ATTanz_1_CG11030 and ATTanz_1_CG11260 and ATTanz_1_1G15490 and ATTanz_1_1G42390 and ATTanz_1_1G59910 and ATTanz_1_1G70640 and ATTanz_1_2G14190 and ATTanz_1_2G29960 and ATTanz_1_3G30260 and ATTanz_1_3G46540 and ATTanz_1_4G28350 and AtCg00070 and AtCg00080 and AtCg00220 and AtCg00270 and AtCg00300 and AtCg00550 and AtCg00560 and AtCg00570 and AtCg00580 and AtCg00690 and AtCg00700) or (ATTanz_1_CG10300 and ATTanz_1_CG10500 and ATTanz_1_CG10940 and ATTanz_1_CG11350 and ATTanz_1_1G15490 and ATTanz_1_1G42390 and ATTanz_1_1G59910 and ATTanz_1_1G70640 and ATTanz_1_2G14190 and ATTanz_1_2G29960 and ATTanz_1_3G30260 and ATTanz_1_3G46540 and ATTanz_1_4G28350 and AtCg00070 and AtCg00080 and AtCg00220 and AtCg00270 and AtCg00300 and AtCg00550 and AtCg00560 and AtCg00570 and AtCg00580 and AtCg00690 and AtCg00700) or (ATTanz_1_CG10300 and ATTanz_1_CG10500 and ATTanz_1_CG10930 and ATTanz_1_CG11360 and ATTanz_1_1G15490 and ATTanz_1_1G42390 and ATTanz_1_1G59910 and ATTanz_1_1G70640 and ATTanz_1_2G14190 and ATTanz_1_2G29960 and ATTanz_1_3G30260 and ATTanz_1_3G46540 and ATTanz_1_4G28350 and AtCg00070 and AtCg00080 and AtCg00220 and AtCg00270 and AtCg00300 and AtCg00550 and AtCg00560 and AtCg00570 and AtCg00580 and AtCg00690 and AtCg00700) or (ATTanz_1_CG10190 and ATTanz_1_CG10590 and ATTanz_1_CG11150 and ATTanz_1_CG11160 and ATTanz_1_1G15490 and ATTanz_1_1G42390 and ATTanz_1_1G59910 and ATTanz_1_1G70640 and ATTanz_1_2G14190 and ATTanz_1_2G29960 and ATTanz_1_3G30260 and ATTanz_1_3G46540 and ATTanz_1_4G28350 and AtCg00070 and AtCg00080 and AtCg00220 and AtCg00270 and AtCg00300 and AtCg00550 and AtCg00560 and AtCg00570 and AtCg00580 and AtCg00690 and AtCg00700) or (ATTanz_1_CG10110 and ATTanz_1_CG10590 and ATTanz_1_CG11040 and ATTanz_1_CG11350 and ATTanz_1_1G15490 and ATTanz_1_1G42390 and ATTanz_1_1G59910 and ATTanz_1_1G70640 and ATTanz_1_2G14190 and ATTanz_1_2G29960 and ATTanz_1_3G30260 and ATTanz_1_3G46540 and ATTanz_1_4G28350 and AtCg00070 and AtCg00080 and AtCg00220 and AtCg00270 and AtCg00300 and AtCg00550 and AtCg00560 and AtCg00570 and AtCg00580 and AtCg00690 and AtCg00700) or (ATTanz_1_CG10110 and ATTanz_1_CG10590 and ATTanz_1_CG11030 and ATTanz_1_CG11360 and ATTanz_1_1G15490 and ATTanz_1_1G42390 and ATTanz_1_1G59910 and ATTanz_1_1G70640 and ATTanz_1_2G14190 and ATTanz_1_2G29960 and ATTanz_1_3G30260 and ATTanz_1_3G46540 and ATTanz_1_4G28350 and AtCg00070 and AtCg00080 and AtCg00220 and AtCg00270 and AtCg00300 and AtCg00550 and AtCg00560 and AtCg00570 and AtCg00580 and AtCg00690 and AtCg00700) or (ATTanz_1_CG10110 and ATTanz_1_CG10590 and ATTanz_1_CG10940 and ATTanz_1_CG11450 and ATTanz_1_1G15490 and ATTanz_1_1G42390 and ATTanz_1_1G59910 and ATTanz_1_1G70640 and ATTanz_1_2G14190 and ATTanz_1_2G29960 and ATTanz_1_3G30260 and ATTanz_1_3G46540 and ATTanz_1_4G28350 and AtCg00070 and AtCg00080 and AtCg00220 and AtCg00270 and AtCg00300 and AtCg00550 and AtCg00560 and AtCg00570 and AtCg00580 and AtCg00690 and AtCg00700) or (ATTanz_1_CG10110 and ATTanz_1_CG10590 and ATTanz_1_CG10930 and ATTanz_1_CG11460 and ATTanz_1_1G15490 and ATTanz_1_1G42390 and ATTanz_1_1G59910 and ATTanz_1_1G70640 and ATTanz_1_2G14190 and ATTanz_1_2G29960 and ATTanz_1_3G30260 and ATTanz_1_3G46540 and ATTanz_1_4G28350 and AtCg00070 and AtCg00080 and AtCg00220 and AtCg00270 and AtCg00300 and AtCg00550 and AtCg00560 and AtCg00570 and AtCg00580 and AtCg00690 and AtCg00700) or (ATTanz_1_CG10040 and ATTanz_1_CG10540 and ATTanz_1_CG11250 and ATTanz_1_CG11260 and ATTanz_1_1G15490 and ATTanz_1_1G42390 and ATTanz_1_1G59910 and ATTanz_1_1G70640 and ATTanz_1_2G14190 and ATTanz_1_2G29960 and ATTanz_1_3G30260 and ATTanz_1_3G46540 and ATTanz_1_4G28350 and AtCg00070 and AtCg00080 and AtCg00220 and AtCg00270 and AtCg00300 and AtCg00550 and AtCg00560 and AtCg00570 and AtCg00580 and AtCg00690 and AtCg00700) or (ATTanz_1_CG10040 and ATTanz_1_CG10540 and ATTanz_1_CG11160 and ATTanz_1_CG11350 and ATTanz_1_1G15490 and ATTanz_1_1G42390 and ATTanz_1_1G59910 and ATTanz_1_1G70640 and ATTanz_1_2G14190 and ATTanz_1_2G29960 and ATTanz_1_3G30260 and ATTanz_1_3G46540 and ATTanz_1_4G28350 and AtCg00070 and AtCg00080 and AtCg00220 and AtCg00270 and AtCg00300 and AtCg00550 and AtCg00560 and AtCg00570 and AtCg00580 and AtCg00690 and AtCg00700) or (ATTanz_1_CG10040 and ATTanz_1_CG10540 and ATTanz_1_CG11150 and ATTanz_1_CG11360 and ATTanz_1_1G15490 and ATTanz_1_1G42390 and ATTanz_1_1G59910 and ATTanz_1_1G70640 and ATTanz_1_2G14190 and ATTanz_1_2G29960 and ATTanz_1_3G30260 and ATTanz_1_3G46540 and ATTanz_1_4G28350 and AtCg00070 and AtCg00080 and AtCg00220 and AtCg00270 and AtCg00300 and AtCg00550 and AtCg00560 and AtCg00570 and AtCg00580 and AtCg00690 and AtCg00700) or (ATTanz_1_CG10360 and ATTanz_1_CG10430 and ATTanz_1_CG11040 and ATTanz_1_CG11250 and ATTanz_1_1G15490 and ATTanz_1_1G42390 and ATTanz_1_1G59910 and ATTanz_1_1G70640 and ATTanz_1_2G14190 and ATTanz_1_2G29960 and ATTanz_1_3G30260 and ATTanz_1_3G46540 and ATTanz_1_4G28350 and AtCg00070 and AtCg00080 and AtCg00220 and AtCg00270 and AtCg00300 and AtCg00550 and AtCg00560 and AtCg00570 and AtCg00580 and AtCg00690 and AtCg00700) or (ATTanz_1_CG10360 and ATTanz_1_CG10430 and ATTanz_1_CG11030 and ATTanz_1_CG11260 and ATTanz_1_1G15490 and ATTanz_1_1G42390 and ATTanz_1_1G59910 and ATTanz_1_1G70640 and ATTanz_1_2G14190 and ATTanz_1_2G29960 and ATTanz_1_3G30260 and ATTanz_1_3G46540 and ATTanz_1_4G28350 and AtCg00070 and AtCg00080 and AtCg00220 and AtCg00270 and AtCg00300 and AtCg00550 and AtCg00560 and AtCg00570 and AtCg00580 and AtCg00690 and AtCg00700) or (ATTanz_1_CG10360 and ATTanz_1_CG10430 and ATTanz_1_CG10940 and ATTanz_1_CG11350 and ATTanz_1_1G15490 and ATTanz_1_1G42390 and ATTanz_1_1G59910 and ATTanz_1_1G70640 and ATTanz_1_2G14190 and ATTanz_1_2G29960 and ATTanz_1_3G30260 and ATTanz_1_3G46540 and ATTanz_1_4G28350 and AtCg00070 and AtCg00080 and AtCg00220 and AtCg00270 and AtCg00300 and AtCg00550 and AtCg00560 and AtCg00570 and AtCg00580 and AtCg00690 and AtCg00700) or (ATTanz_1_CG10360 and ATTanz_1_CG10430 and ATTanz_1_CG10930 and ATTanz_1_CG11360 and ATTanz_1_1G15490 and ATTanz_1_1G42390 and ATTanz_1_1G59910 and ATTanz_1_1G70640 and ATTanz_1_2G14190 and ATTanz_1_2G29960 and ATTanz_1_3G30260 and ATTanz_1_3G46540 and ATTanz_1_4G28350 and AtCg00070 and AtCg00080 and AtCg00220 and AtCg00270 and AtCg00300 and AtCg00550 and AtCg00560 and AtCg00570 and AtCg00580 and AtCg00690 and AtCg00700) or (ATTanz_1_CG10300 and ATTanz_1_CG10590 and ATTanz_1_CG11040 and ATTanz_1_CG11150 and ATTanz_1_1G15490 and ATTanz_1_1G42390 and ATTanz_1_1G59910 and ATTanz_1_1G70640 and ATTanz_1_2G14190 and ATTanz_1_2G29960 and ATTanz_1_3G30260 and ATTanz_1_3G46540 and ATTanz_1_4G28350 and AtCg00070 and AtCg00080 and AtCg00220 and AtCg00270 and AtCg00300 and AtCg00550 and AtCg00560 and AtCg00570 and AtCg00580 and AtCg00690 and AtCg00700) or (ATTanz_1_CG10300 and ATTanz_1_CG10590 and ATTanz_1_CG11030 and ATTanz_1_CG11160 and ATTanz_1_1G15490 and ATTanz_1_1G42390 and ATTanz_1_1G59910 and ATTanz_1_1G70640 and ATTanz_1_2G14190 and ATTanz_1_2G29960 and ATTanz_1_3G30260 and ATTanz_1_3G46540 and ATTanz_1_4G28350 and AtCg00070 and AtCg00080 and AtCg00220 and AtCg00270 and AtCg00300 and AtCg00550 and AtCg00560 and AtCg00570 and AtCg00580 and AtCg00690 and AtCg00700) or (ATTanz_1_CG10300 and ATTanz_1_CG10590 and ATTanz_1_CG10940 and ATTanz_1_CG11250 and ATTanz_1_1G15490 and ATTanz_1_1G42390 and ATTanz_1_1G59910 and ATTanz_1_1G70640 and ATTanz_1_2G14190 and ATTanz_1_2G29960 and ATTanz_1_3G30260 and ATTanz_1_3G46540 and ATTanz_1_4G28350 and AtCg00070 and AtCg00080 and AtCg00220 and AtCg00270 and AtCg00300 and AtCg00550 and AtCg00560 and AtCg00570 and AtCg00580 and AtCg00690 and AtCg00700) or (ATTanz_1_CG10300 and ATTanz_1_CG10590 and ATTanz_1_CG10930 and ATTanz_1_CG11260 and ATTanz_1_1G15490 and ATTanz_1_1G42390 and ATTanz_1_1G59910 and ATTanz_1_1G70640 and ATTanz_1_2G14190 and ATTanz_1_2G29960 and ATTanz_1_3G30260 and ATTanz_1_3G46540 and ATTanz_1_4G28350 and AtCg00070 and AtCg00080 and AtCg00220 and AtCg00270 and AtCg00300 and AtCg00550 and AtCg00560 and AtCg00570 and AtCg00580 and AtCg00690 and AtCg00700) or (ATTanz_1_CG10300 and ATTanz_1_CG10590 and ATTanz_1_CG10730 and ATTanz_1_CG11460 and ATTanz_1_1G15490 and ATTanz_1_1G42390 and ATTanz_1_1G59910 and ATTanz_1_1G70640 and ATTanz_1_2G14190 and ATTanz_1_2G29960 and ATTanz_1_3G30260 and ATTanz_1_3G46540 and ATTanz_1_4G28350 and AtCg00070 and AtCg00080 and AtCg00220 and AtCg00270 and AtCg00300 and AtCg00550 and AtCg00560 and AtCg00570 and AtCg00580 and AtCg00690 and AtCg00700) or (ATTanz_1_CG10190 and ATTanz_1_CG10590 and ATTanz_1_CG10730 and ATTanz_1_CG11570 and ATTanz_1_1G15490 and ATTanz_1_1G42390 and ATTanz_1_1G59910 and ATTanz_1_1G70640 and ATTanz_1_2G14190 and ATTanz_1_2G29960 and ATTanz_1_3G30260 and ATTanz_1_3G46540 and ATTanz_1_4G28350 and AtCg00070 and AtCg00080 and AtCg00220 and AtCg00270 and AtCg00300 and AtCg00550 and AtCg00560 and AtCg00570 and AtCg00580 and AtCg00690 and AtCg00700) or (ATTanz_1_CG10190 and ATTanz_1_CG10500 and ATTanz_1_CG11040 and ATTanz_1_CG11350 and ATTanz_1_1G15490 and ATTanz_1_1G42390 and ATTanz_1_1G59910 and ATTanz_1_1G70640 and ATTanz_1_2G14190 and ATTanz_1_2G29960 and ATTanz_1_3G30260 and ATTanz_1_3G46540 and ATTanz_1_4G28350 and AtCg00070 and AtCg00080 and AtCg00220 and AtCg00270 and AtCg00300 and AtCg00550 and AtCg00560 and AtCg00570 and AtCg00580 and AtCg00690 and AtCg00700) or (ATTanz_1_CG10190 and ATTanz_1_CG10500 and ATTanz_1_CG11030 and ATTanz_1_CG11360 and ATTanz_1_1G15490 and ATTanz_1_1G42390 and ATTanz_1_1G59910 and ATTanz_1_1G70640 and ATTanz_1_2G14190 and ATTanz_1_2G29960 and ATTanz_1_3G30260 and ATTanz_1_3G46540 and ATTanz_1_4G28350 and AtCg00070 and AtCg00080 and AtCg00220 and AtCg00270 and AtCg00300 and AtCg00550 and AtCg00560 and AtCg00570 and AtCg00580 and AtCg00690 and AtCg00700) or (ATTanz_1_CG10190 and ATTanz_1_CG10500 and ATTanz_1_CG10940 and ATTanz_1_CG11450 and ATTanz_1_1G15490 and ATTanz_1_1G42390 and ATTanz_1_1G59910 and ATTanz_1_1G70640 and ATTanz_1_2G14190 and ATTanz_1_2G29960 and ATTanz_1_3G30260 and ATTanz_1_3G46540 and ATTanz_1_4G28350 and AtCg00070 and AtCg00080 and AtCg00220 and AtCg00270 and AtCg00300 and AtCg00550 and AtCg00560 and AtCg00570 and AtCg00580 and AtCg00690 and AtCg00700) or (ATTanz_1_CG10190 and ATTanz_1_CG10500 and ATTanz_1_CG10930 and ATTanz_1_CG11460 and ATTanz_1_1G15490 and ATTanz_1_1G42390 and ATTanz_1_1G59910 and ATTanz_1_1G70640 and ATTanz_1_2G14190 and ATTanz_1_2G29960 and ATTanz_1_3G30260 and ATTanz_1_3G46540 and ATTanz_1_4G28350 and AtCg00070 and AtCg00080 and AtCg00220 and AtCg00270 and AtCg00300 and AtCg00550 and AtCg00560 and AtCg00570 and AtCg00580 and AtCg00690 and AtCg00700) or (ATTanz_1_CG10040 and ATTanz_1_CG10540 and ATTanz_1_CG10930 and ATTanz_1_CG11570 and ATTanz_1_1G15490 and ATTanz_1_1G42390 and ATTanz_1_1G59910 and ATTanz_1_1G70640 and ATTanz_1_2G14190 and ATTanz_1_2G29960 and ATTanz_1_3G30260 and ATTanz_1_3G46540 and ATTanz_1_4G28350 and AtCg00070 and AtCg00080 and AtCg00220 and AtCg00270 and AtCg00300 and AtCg00550 and AtCg00560 and AtCg00570 and AtCg00580 and AtCg00690 and AtCg00700) or (ATTanz_1_CG10040 and ATTanz_1_CG10430 and ATTanz_1_CG11260 and ATTanz_1_CG11350 and ATTanz_1_1G15490 and ATTanz_1_1G42390 and ATTanz_1_1G59910 and ATTanz_1_1G70640 and ATTanz_1_2G14190 and ATTanz_1_2G29960 and ATTanz_1_3G30260 and ATTanz_1_3G46540 and ATTanz_1_4G28350 and AtCg00070 and AtCg00080 and AtCg00220 and AtCg00270 and AtCg00300 and AtCg00550 and AtCg00560 and AtCg00570 and AtCg00580 and AtCg00690 and AtCg00700) or (ATTanz_1_CG10040 and ATTanz_1_CG10430 and ATTanz_1_CG11250 and ATTanz_1_CG11360 and ATTanz_1_1G15490 and ATTanz_1_1G42390 and ATTanz_1_1G59910 and ATTanz_1_1G70640 and ATTanz_1_2G14190 and ATTanz_1_2G29960 and ATTanz_1_3G30260 and ATTanz_1_3G46540 and ATTanz_1_4G28350 and AtCg00070 and AtCg00080 and AtCg00220 and AtCg00270 and AtCg00300 and AtCg00550 and AtCg00560 and AtCg00570 and AtCg00580 and AtCg00690 and AtCg00700) or (ATTanz_1_CG10040 and ATTanz_1_CG10430 and ATTanz_1_CG11160 and ATTanz_1_CG11450 and ATTanz_1_1G15490 and ATTanz_1_1G42390 and ATTanz_1_1G59910 and ATTanz_1_1G70640 and ATTanz_1_2G14190 and ATTanz_1_2G29960 and ATTanz_1_3G30260 and ATTanz_1_3G46540 and ATTanz_1_4G28350 and AtCg00070 and AtCg00080 and AtCg00220 and AtCg00270 and AtCg00300 and AtCg00550 and AtCg00560 and AtCg00570 and AtCg00580 and AtCg00690 and AtCg00700) or (ATTanz_1_CG10040 and ATTanz_1_CG10430 and ATTanz_1_CG11150 and ATTanz_1_CG11460 and ATTanz_1_1G15490 and ATTanz_1_1G42390 and ATTanz_1_1G59910 and ATTanz_1_1G70640 and ATTanz_1_2G14190 and ATTanz_1_2G29960 and ATTanz_1_3G30260 and ATTanz_1_3G46540 and ATTanz_1_4G28350 and AtCg00070 and AtCg00080 and AtCg00220 and AtCg00270 and AtCg00300 and AtCg00550 and AtCg00560 and AtCg00570 and AtCg00580 and AtCg00690 and AtCg00700) or (ATTanz_1_CG10190 and ATTanz_1_CG10590 and ATTanz_1_CG11040 and ATTanz_1_CG11250 and ATTanz_1_1G15490 and ATTanz_1_1G42390 and ATTanz_1_1G59910 and ATTanz_1_1G70640 and ATTanz_1_2G14190 and ATTanz_1_2G29960 and ATTanz_1_3G30260 and ATTanz_1_3G46540 and ATTanz_1_4G28350 and AtCg00070 and AtCg00080 and AtCg00220 and AtCg00270 and AtCg00300 and AtCg00550 and AtCg00560 and AtCg00570 and AtCg00580 and AtCg00690 and AtCg00700) or (ATTanz_1_CG10190 and ATTanz_1_CG10590 and ATTanz_1_CG11030 and ATTanz_1_CG11260 and ATTanz_1_1G15490 and ATTanz_1_1G42390 and ATTanz_1_1G59910 and ATTanz_1_1G70640 and ATTanz_1_2G14190 and ATTanz_1_2G29960 and ATTanz_1_3G30260 and ATTanz_1_3G46540 and ATTanz_1_4G28350 and AtCg00070 and AtCg00080 and AtCg00220 and AtCg00270 and AtCg00300 and AtCg00550 and AtCg00560 and AtCg00570 and AtCg00580 and AtCg00690 and AtCg00700) or (ATTanz_1_CG10190 and ATTanz_1_CG10590 and ATTanz_1_CG10940 and ATTanz_1_CG11350 and ATTanz_1_1G15490 and ATTanz_1_1G42390 and ATTanz_1_1G59910 and ATTanz_1_1G70640 and ATTanz_1_2G14190 and ATTanz_1_2G29960 and ATTanz_1_3G30260 and ATTanz_1_3G46540 and ATTanz_1_4G28350 and AtCg00070 and AtCg00080 and AtCg00220 and AtCg00270 and AtCg00300 and AtCg00550 and AtCg00560 and AtCg00570 and AtCg00580 and AtCg00690 and AtCg00700) or (ATTanz_1_CG10190 and ATTanz_1_CG10590 and ATTanz_1_CG10930 and ATTanz_1_CG11360 and ATTanz_1_1G15490 and ATTanz_1_1G42390 and ATTanz_1_1G59910 and ATTanz_1_1G70640 and ATTanz_1_2G14190 and ATTanz_1_2G29960 and ATTanz_1_3G30260 and ATTanz_1_3G46540 and ATTanz_1_4G28350 and AtCg00070 and AtCg00080 and AtCg00220 and AtCg00270 and AtCg00300 and AtCg00550 and AtCg00560 and AtCg00570 and AtCg00580 and AtCg00690 and AtCg00700) or (ATTanz_1_CG10040 and ATTanz_1_CG10540 and ATTanz_1_CG11040 and ATTanz_1_CG11450 and ATTanz_1_1G15490 and ATTanz_1_1G42390 and ATTanz_1_1G59910 and ATTanz_1_1G70640 and ATTanz_1_2G14190 and ATTanz_1_2G29960 and ATTanz_1_3G30260 and ATTanz_1_3G46540 and ATTanz_1_4G28350 and AtCg00070 and AtCg00080 and AtCg00220 and AtCg00270 and

Subsystem: Water-water cycle